KBase model GCF_000590475.1: Terpenoid backbone biosynthesis
Organism: Stutzerimonas stutzeri
13 reactions and 8 genes.
The model file names no subsystems; reactions are grouped by the subsystem or pathway that their identifiers have in BiGG, VMH, KEGG or MetaCyc, so a group may be only a fragment of its pathway.

reaction | equation | compartment | EC | gene rule | PMID
dimethyallyl diphosphate:NADP+ oxidoreductase | NADPH + H+ + 1-Hydroxy-2-methyl-2-butenyl 4-diphosphate -> H2O + NADP + DMAPP | cytosol | 1.17.1.2 | CH92_RS03860 | -
Dimethylallyl-diphosphate:isopentenyl-diphosphate | Isopentenyldiphosphate + DMAPP -> PPi + H+ + Geranyldiphosphate | cytosol | 2.5.1.1 | CH92_RS18820 and CH92_RS17880 | -
Geranyl-diphosphate:isopentenyl-diphosphate geranyltrans-transferase | Isopentenyldiphosphate + Geranyldiphosphate -> PPi + H+ + Farnesyldiphosphate | cytosol | 2.5.1.10 | CH92_RS18820 and CH92_RS17880 | -
trans,trans-Farnesyl-diphosphate:isopentenyl-diphosphate farnesyltranstransferase | Isopentenyldiphosphate + Farnesyldiphosphate -> PPi + H+ + Geranylgeranyl diphosphate | cytosol | 2.5.1.29 | CH92_RS18820 | -
Undecaprenyl diphosphate synthase | 8 Isopentenyldiphosphate + Farnesyldiphosphate <-> 8 PPi + 8 H+ + Bactoprenyl diphosphate | cytosol | 2.5.1.31 | CH92_RS06240 | -
(2E,6E)-farnesyl-diphosphate:isopentenyl-diphosphate farnesyltranstransferase (adding 3 isopentenyl units) | 3 Isopentenyldiphosphate + Farnesyldiphosphate -> 3 PPi + 3 H+ + all-trans-Hexaprenyl diphosphate | cytosol | 2.5.1.83 | - | -
1-Deoxy-D-xylulose-5-phosphate isomeroreductase | NADP + 2-C-methyl-D-erythritol4-phosphate <-> NADPH + H+ + 1-deoxy-D-xylulose5-phosphate | cytosol | 1.1.1.267 | CH92_RS06250 | -
1-hydroxy-2-methyl-2-(E)-butenyl 4-diphosphate reductase (dmpp) | NADH + H+ + 1-Hydroxy-2-methyl-2-butenyl 4-diphosphate -> H2O + NAD + DMAPP | cytosol | 1.17.1.2 | CH92_RS03860 | -
isopentenyl-diphosphate:NAD+ oxidoreductase | NADH + H+ + 1-Hydroxy-2-methyl-2-butenyl 4-diphosphate -> H2O + NAD + Isopentenyldiphosphate | cytosol | 1.17.1.2 | CH92_RS03860 | -
CTP: 2-C-Methyl-D-erythritol 4-phosphate cytidylyltransferase | CTP + 2-C-methyl-D-erythritol4-phosphate <-> PPi + 4--cytidine5-diphospho-2-C-methyl-D-erythritol | cytosol | 2.7.7.60 | CH92_RS06330 | -
ATP:4-(Cytidine 5'-diphospho)-2-C-methyl-D-erythritol 2-phosphotransferase | ATP + 4--cytidine5-diphospho-2-C-methyl-D-erythritol <-> ADP + H+ + 2-phospho-4--cytidine5-diphospho-2-C-methyl-D-erythritol | cytosol | 2.7.1.148 | CH92_RS16120 | -
2-Phospho-4-(cytidine 5'-diphospho)-2-C-methyl-D-erythritol CMP-lyase (cyclizing) | 2-phospho-4--cytidine5-diphospho-2-C-methyl-D-erythritol <-> CMP + 2-C-methyl-D-erythritol2-4-cyclodiphosphate | cytosol | 4.6.1.12 | CH92_RS06370 | -
isopentenyl-diphosphate:NAD(P)+ oxidoreductase | NADPH + H+ + 1-Hydroxy-2-methyl-2-butenyl 4-diphosphate -> H2O + NADP + Isopentenyldiphosphate | cytosol | 1.17.1.2 | CH92_RS03860 | -

Genes: CH92_RS03860, CH92_RS18820, CH92_RS06250, CH92_RS06370, CH92_RS16120, CH92_RS06330, CH92_RS17880, CH92_RS06240